Sinorhizobium_meliloti_1021_SEED_model (diCenzo-GC/Tn-Core): D-Glutamine and D-glutamate metabolism
Organism: Sinorhizobium meliloti 1021
3 reactions and 3 genes.
The model file names no subsystems; reactions are grouped by the subsystem or pathway that their identifiers have in BiGG, VMH, KEGG or MetaCyc, so a group may be only a fragment of its pathway.

1. L-Glutamate racemase, EC 5.1.1.3
   L-Glutamate <=> D-Glutamate  (cytosol_0)
   Genes: smc00483

2. UDP-N-acetylmuramoyl-L-alanine:D-glutamate ligase(ADP-forming), EC 6.3.2.9
   UDP-N-acetylmuramoyl-L-alanine + D-Glutamate + ATP => H+ + Phosphate + UDP-N-acetylmuramoyl-L-alanyl-D-glutamate + ADP  (cytosol_0)
   Genes: smc01864

3. UDP-N-acetylmuramate:L-alanine ligase (ADP-forming), EC 6.3.2.8
   UDP-MurNAc + ATP + L-Alanine => UDP-N-acetylmuramoyl-L-alanine + H+ + Phosphate + ADP  (cytosol_0)
   Genes: smc01867